Cardiolipin Biosynthesis CL(i-13:0/i-24:0/i-16:0/i-15:0) (SMP0060690, PW061640)

Organism: Homo sapiens
Category: Disease

Description:
Cardiolipin (CL) is an important component of the inner mitochondrial membrane where it constitutes about 20% of the total lipid composition. It is essential for the optimal function of numerous enzymes that are involved in mitochondrial energy metabolism. (Wikipedia) Cardiolipin biosynthesis occurs mainly in the mitochondria, but there also exists an alternative synthesis route for CDP-diacylglycerol that takes place in the endoplasmic reticulum. This second route may supplement this pathway. All membrane-localized enzymes are coloured dark green in the image. First, dihydroxyacetone phosphate (or glycerone phosphate) from glycolysis is used by the cytosolic enzyme glycerol-3-phosphate dehydrogenase [NAD(+)] to synthesize sn-glycerol 3-phosphate. Second, the mitochondrial outer membrane enzyme glycerol-3-phosphate acyltransferase esterifies an acyl-group to the sn-1 position of sn-glycerol 3-phosphate to form 1-acyl-sn-glycerol 3-phosphate (lysophosphatidic acid or LPA). Third, the enzyme 1-acyl-sn-glycerol-3-phosphate acyltransferase converts LPA into phosphatidic acid (PA or 1,2-diacyl-sn-glycerol 3-phosphate) by esterifying an acyl-group to the sn-2 position of the glycerol backbone. PA is then transferred to the inner mitochondrial membrane to continue cardiolipin synthesis. Fourth, magnesium-dependent phosphatidate cytidylyltransferase catalyzes the conversion of PA into CDP-diacylglycerol. Fifth, CDP-diacylglycerol--glycerol-3-phosphate 3-phosphatidyltransferase synthesizes phosphatidylglycerophosphate (PGP). Sixth, phosphatidylglycerophosphatase and protein-tyrosine phosphatase dephosphorylates PGP to form phosphatidylglycerol (PG). Last, cardiolipin synthase catalyzes the synthesis of cardiolipin by transferring a phosphatidyl group from a second CDP-diacylglycerol to PG. It requires a divalent metal cation cofactor. Newly synthesized cardiolipins undergo remodeling, a process carried out by the enzyme tafazzin. A mutated tafazzin gene disrupts this post-synthetic remodeling and causes Barth syndrome (BTHS), an X-linked human disease (PMID: 16973164). BTHS patients seem to lack acyl specificity and consequently, many potential cardiolipin species can exist (PMID: 16226238).

Reactions and transport:
1. NADH + Dihydroxyacetone phosphate + Hydrogen Ion => NAD + Glycerol 3-phosphate; catalysed by Glycerol-3-phosphate dehydrogenase [NAD(+)], cytoplasmic (GPD1)
2. Isotridecanoyl-CoA + Glycerol 3-phosphate => Coenzyme A + LPA(i-13:0/0:0); catalysed by Glycerol-3-phosphate acyltransferase 1, mitochondrial (GPAM)
3. Isotetracosanoyl-CoA + LPA(i-13:0/0:0) => Coenzyme A + PA(i-13:0/i-24:0); catalysed by 1-acyl-sn-glycerol-3-phosphate acyltransferase epsilon (AGPAT5)
4. Cytidine triphosphate + PA(i-13:0/i-24:0) => CDP-DG(i-13:0/i-24:0) + Pyrophosphate; catalysed by Phosphatidate cytidylyltransferase 2 (CDS2); EC 2.7.7.41
5. CDP-DG(i-13:0/i-24:0) + Glycerol 3-phosphate => Cytidine monophosphate + PGP(i-13:0/i-24:0); catalysed by CDP-diacylglycerol--glycerol-3-phosphate 3-phosphatidyltransferase, mitochondrial (PGS1); EC 2.7.8.5
6. Water + PGP(i-13:0/i-24:0) => PG(i-13:0/i-24:0) + Phosphate; catalysed by Phosphatidylglycerophosphatase and protein-tyrosine phosphatase 1 (PTPMT1)
7. CDP-DG(i-16:0/i-15:0) + PG(i-13:0/i-24:0) => Cytidine monophosphate + CL(i-13:0/i-24:0/i-16:0/i-15:0); catalysed by Cardiolipin synthase (CRLS1)

Linked pathways:
Glycolysis via Dihydroxyacetone phosphate

Proteins:
Phosphatidate cytidylyltransferase 2 (CDS2, O95674); Cardiolipin synthase (CRLS1, Q9UJA2); CDP-diacylglycerol--glycerol-3-phosphate 3-phosphatidyltransferase, mitochondrial (PGS1, Q32NB8); Glycerol-3-phosphate acyltransferase 1, mitochondrial (GPAM, Q9HCL2); Glycerol-3-phosphate dehydrogenase [NAD(+)], cytoplasmic (GPD1, P21695); Phosphatidylglycerophosphatase and protein-tyrosine phosphatase 1 (PTPMT1, Q8WUK0); 1-acyl-sn-glycerol-3-phosphate acyltransferase epsilon (AGPAT5, Q9NUQ2)

Metabolites:
CDP-DG(i-13:0/i-24:0); CDP-DG(i-16:0/i-15:0); CL(i-13:0/i-24:0/i-16:0/i-15:0); Coenzyme A; Cytidine monophosphate; Cytidine triphosphate; Dihydroxyacetone phosphate; Glycerol 3-phosphate; Hydrogen Ion; Isotetracosanoyl-CoA; Isotridecanoyl-CoA; LPA(i-13:0/0:0); NAD; NADH; PA(i-13:0/i-24:0); PG(i-13:0/i-24:0); PGP(i-13:0/i-24:0); Phosphate; Pyrophosphate; Water

References:
PMID 16678169, PMID 21173190, PMID 22409430, PMID 18238778, PMID 16460752, PMID 24549054, PMID 7772607, PMID 14702039, PMID 17974005